Path2Models BMID000000141429: Histidine metabolism
Organism: Lactobacillus reuteri (strain DSM 20016)
2 reactions and 5 genes.
The model assigns no subsystems; reactions are grouped by the KEGG pathway of their KEGG reaction, so a group may be only a fragment of its pathway. Arrows are two-way because the pipeline did not curate directions.

1. S-adenosyl-L-methionine:L-histidine N-methyltransferase, EC 2.1.1.-
   H(+) + S-adenosyl-L-homocysteine + N(pros)-methyl-L-histidine ⇌ L-histidine zwitterion + S-adenosyl-L-methionine  (intracellular)
   Genes: Lreu_0089 or Lreu_0901 or Lreu_1605

2. L-histidine carboxy-lyase (histamine-forming), EC 4.1.1.22, 4.1.1.28
   H(+) + L-histidine zwitterion ⇌ CO(2) + histaminium  (intracellular)
   Genes: Lreu_1832 or MetaCyc_GC7Y_1915_MONOMER